Cardiolipin Biosynthesis CL(18:0/22:5(4Z,7Z,10Z,13Z,16Z)/16:1(9Z)/18:1(9Z)) (SMP0651225)

Organism: Rattus norvegicus
Category: Metabolite Pathway / Metabolic
Propagated by homology from SMP0213345

Description
Cardiolipin (CL) is an important component of the inner mitochondrial membrane where it constitutes about 20% of the total lipid composition. It is essential for the optimal function of numerous enzymes that are involved in mitochondrial energy metabolism (Wikipedia). Cardiolipin biosynthesis occurs mainly in the mitochondria, but there also exists an alternative synthesis route for CDP-diacylglycerol that takes place in the endoplasmic reticulum. This second route may supplement this pathway. All membrane-localized enzymes are coloured dark green in the image. First, dihydroxyacetone phosphate (or glycerone phosphate) from glycolysis is used by the cytosolic enzyme glycerol-3-phosphate dehydrogenase [NAD(+)] to synthesize sn-glycerol 3-phosphate. Second, the mitochondrial outer membrane enzyme glycerol-3-phosphate acyltransferase esterifies an acyl-group to the sn-1 position of sn-glycerol 3-phosphate to form 1-acyl-sn-glycerol 3-phosphate (lysophosphatidic acid or LPA). Third, the enzyme 1-acyl-sn-glycerol-3-phosphate acyltransferase converts LPA into phosphatidic acid (PA or 1,2-diacyl-sn-glycerol 3-phosphate) by esterifying an acyl-group to the sn-2 position of the glycerol backbone. PA is then transferred to the inner mitochondrial membrane to continue cardiolipin synthesis. Fourth, magnesium-dependent phosphatidate cytidylyltransferase catalyzes the conversion of PA into CDP-diacylglycerol. Fifth, CDP-diacylglycerol--glycerol-3-phosphate 3-phosphatidyltransferase synthesizes phosphatidylglycerophosphate (PGP). Sixth, phosphatidylglycerophosphatase and protein-tyrosine phosphatase dephosphorylates PGP to form phosphatidylglycerol (PG). Last, cardiolipin synthase catalyzes the synthesis of cardiolipin by transferring a phosphatidyl group from a second CDP-diacylglycerol to PG. It requires a divalent metal cation cofactor.

References
PMID 15057822, PMID 22673903, PMID 15489334, PMID 15632090